One subsystem of Path2Models BMID000000140326, a genome-scale metabolic model of Kosmotoga olearia (strain TBF 19.5.1): 2 reactions and 1 gene.
The model assigns no subsystems; reactions are grouped by the KEGG pathway of their KEGG reaction, so a group may be only a fragment of its pathway. Arrows are two-way because the pipeline did not curate directions.

reaction | equation | compartment | EC | gene rule | PMID
trans-3-Chloro-2-propene-1-ol:NAD+ oxidoreductase | H(+) + NADH(2-) + trans-3-Chloroallyl aldehyde <-> 3-chloroprop-2-en-1-ol + NAD(+) | intracellular | 1.1.1.1 | Kole_1524 | -
cis-3-chloro-2-propene-1-ol:NAD+ oxidoreductase | H(+) + NADH(2-) + cis-3-Chloroallyl aldehyde <-> cis-3-chloroprop-2-en-1-ol + NAD(+) | intracellular | 1.1.1.1 | Kole_1524 | -

Subsystem: Chloroalkane and chloroalkene degradation